Gut microbiome atlas model msp_0814: Taurine and hypotaurine metabolism
Organism: Lachnoclostridium sp. An138 (metagenomic species pangenome msp_0814)
3 reactions.
The model file names no subsystems; reactions are grouped by the subsystem or pathway that their identifiers have in BiGG, VMH, KEGG or MetaCyc, so a group may be only a fragment of its pathway.

reaction | equation | compartment | EC | gene rule | PMID
rxn00173: Acetyl-CoA:orthophosphate acetyltransferase | Phosphate + Acetyl-CoA + H+ <=> CoA + Acetylphosphate | cytosol | 2.3.1.8 | - | -
rxn00225: ATP:acetate phosphotransferase | ADP + Acetylphosphate => ATP + Acetate + H+ | cytosol | 2.7.2.1, 2.7.2.15 | - | -
rxn01758 | H2O + NAD + 3-Sulfinoalanine => NADH + H+ + L-Cysteate | cytosol | - | - | -